bin46.fa_assembly.RAST.mdl (vicru93/Community-scale-metabolic-modelling-in-AD): Fatty acid biosynthesis
Organism: an organism or community that the file does not name
25 reactions and 6 genes.
The model file names no subsystems; reactions are grouped by the subsystem or pathway that their identifiers have in BiGG, VMH, KEGG or MetaCyc, so a group may be only a fragment of its pathway.

1. (3R)-3-Hydroxypalmitoyl-[acyl-carrier-protein]:NADP+ oxidoreductase (rxn05336_c0), EC 1.1.1.100, 2.3.1.86, 2.3.1.85
   NADP + R-3-hydroxypalmitoyl-acyl-carrierprotein- <=> NADPH + 3-oxohexadecanoyl-acp  (cytosol)
   Genes: bin46.fa_assembly.RAST.CDS.1046 and bin46.fa_assembly.RAST.CDS.1046_mRNA

2. (3R)-3-Hydroxydodecanoyl-[acyl-carrier-protein]:NADP+ oxidoreductase (rxn05340_c0), EC 1.1.1.100, 2.3.1.86, 2.3.1.85
   NADP + D-3-Hydroxydodecanoyl-[acp] <=> NADPH + 3-oxododecanoyl-acp  (cytosol)
   Genes: bin46.fa_assembly.RAST.CDS.1046 and bin46.fa_assembly.RAST.CDS.1046_mRNA

3. (3R)-3-Hydroxydecanoyl-[acyl-carrier-protein]:NADP+ oxidoreductase (rxn05338_c0), EC 1.1.1.100, 2.3.1.86, 2.3.1.85
   NADP + (R)-3-Hydroxydecanoyl-[acyl-carrier protein] <=> NADPH + H+ + 3-oxodecanoyl-acp  (cytosol)
   Genes: bin46.fa_assembly.RAST.CDS.1046 and bin46.fa_assembly.RAST.CDS.1046_mRNA

4. (3R)-3-Hydroxyhexanoyl-[acyl-carrier-protein]:NADP+ oxidoreductase (rxn05337_c0), EC 1.1.1.100, 2.3.1.86, 2.3.1.85
   NADP + D-3-Hydroxyhexanoyl-[acp] <=> NADPH + 3-Oxohexanoyl-[acp]  (cytosol)
   Genes: bin46.fa_assembly.RAST.CDS.1046 and bin46.fa_assembly.RAST.CDS.1046_mRNA

5. (3R)-3-Hydroxybutanoyl-[acyl-carrier protein]:NADP+ oxidoreductase (rxn05339_c0), EC 1.1.1.100, 2.3.1.86, 2.3.1.85
   NADP + (R)-3-Hydroxybutanoyl-[acyl-carrier protein] <=> NADPH + Acetoacetyl-ACP  (cytosol)
   Genes: bin46.fa_assembly.RAST.CDS.1046 and bin46.fa_assembly.RAST.CDS.1046_mRNA

6. (3R)-3-Hydroxytetradecanoyl-[acyl-carrier-protein]:NADP+ oxidoreductase (rxn05342_c0), EC 1.1.1.100, 2.3.1.86, 2.3.1.85
   NADP + HMA <=> NADPH + 3-oxotetradecanoyl-acp  (cytosol)
   Genes: bin46.fa_assembly.RAST.CDS.1046 and bin46.fa_assembly.RAST.CDS.1046_mRNA

7. (3R)-3-Hydroxyoctanoyl-[acyl-carrier-protein]:NADP+ oxidoreductase (rxn05341_c0), EC 1.1.1.100, 2.3.1.86, 2.3.1.85
   NADP + (R)-3-Hydroxyoctanoyl-[acyl-carrier protein] <=> NADPH + H+ + 3-oxooctanoyl-acp  (cytosol)
   Genes: bin46.fa_assembly.RAST.CDS.1046 and bin46.fa_assembly.RAST.CDS.1046_mRNA

8. (3R)-3-Hydroxybutanoyl-[acyl-carrier-protein] hydro-lyase (rxn05334_c0), EC 4.2.1.58, 4.2.1.59, 2.3.1.86, 4.2.1.61, 2.3.1.85
   (R)-3-Hydroxyoctanoyl-[acyl-carrier protein] => (2E)-Octenoyl-[acp] + H2O  (cytosol)

9. Octanoyl-[acyl-carrier protein]:malonyl-CoA C-acyltransferase(decarboxylating, oxoacyl- and enoyl-reducing) (rxn05325_c0), EC 1.3.1.9, 2.3.1.86
   NADH + H+ + (2E)-Octenoyl-[acp] => NAD + Octanoyl-ACP  (cytosol)

10. Octanoyl-[acyl-carrier protein]:malonyl-[acyl-carrier-protein] C-acyltransferase (decarboxylating) (rxn05343_c0), EC 2.3.1.180, 2.3.1.179, 2.3.1.41, 2.3.1.86, 2.3.1.85
   Octanoyl-ACP + Malonyl-acyl-carrierprotein- => CO2 + 3-oxodecanoyl-acp + ACP  (cytosol)
   Genes: bin46.fa_assembly.RAST.CDS.37_mRNA and bin46.fa_assembly.RAST.CDS.37

11. Malonyl-CoA:[acyl-carrier-protein] S-malonyltransferase (rxn05465_c0), EC 2.3.1.39, 2.3.1.86, 2.3.1.85
   H+ + Malonyl-CoA + ACP <=> CoA + Malonyl-acyl-carrierprotein-  (cytosol)
   Genes: bin46.fa_assembly.RAST.CDS.1419_mRNA and bin46.fa_assembly.RAST.CDS.1419

12. butyryl-[acyl-carrier protein]:malonyl-[acyl-carrier-protein] C-acyltransferase (decarboxylating) (rxn05346_c0), EC 2.3.1.180, 2.3.1.179, 2.3.1.41, 2.3.1.86, 2.3.1.85
   Butyryl-ACP + Malonyl-acyl-carrierprotein- => CO2 + 3-Oxohexanoyl-[acp] + ACP  (cytosol)
   Genes: bin46.fa_assembly.RAST.CDS.37_mRNA and bin46.fa_assembly.RAST.CDS.37

13. acetyl-CoA:[acyl-carrier-protein] S-acetyltransferase (rxn05349_c0), EC 2.3.1.180, 2.3.1.179, 2.3.1.86, 2.3.1.38, 2.3.1.85
   Acetyl-CoA + ACP <=> CoA + Acetyl-ACP  (cytosol)
   Genes: bin46.fa_assembly.RAST.CDS.1419_mRNA and bin46.fa_assembly.RAST.CDS.1419

14. Acyl-[acyl-carrier-protein]:malonyl-[acyl-carrier-protein] C-acyltransferase (decarboxylating) (rxn05347_c0), EC 2.3.1.180, 2.3.1.179, 2.3.1.41, 2.3.1.86, 2.3.1.85
   Malonyl-acyl-carrierprotein- + Acetyl-ACP => CO2 + Acetoacetyl-ACP + ACP  (cytosol)
   Genes: bin46.fa_assembly.RAST.CDS.37_mRNA and bin46.fa_assembly.RAST.CDS.37

15. hexanoyl-[acyl-carrier protein]:malonyl-[acyl-carrier-protein] C-acyltransferase (decarboxylating) (rxn05350_c0), EC 2.3.1.180, 2.3.1.179, 2.3.1.41, 2.3.1.86, 2.3.1.85
   H+ + Hexanoyl-ACP + Malonyl-acyl-carrierprotein- => CO2 + 3-oxooctanoyl-acp + ACP  (cytosol)
   Genes: bin46.fa_assembly.RAST.CDS.37_mRNA and bin46.fa_assembly.RAST.CDS.37

16. FabH (rxn08766_c0), EC 2.3.1.180
   Acetyl-CoA + Malonyl-acyl-carrierprotein- => CoA + CO2 + Acetoacetyl-ACP  (cytosol)
   Genes: bin46.fa_assembly.RAST.CDS.37

17. Decanoyl-[acyl-carrier protein]:malonyl-[acyl-carrier-protein] C-acyltransferase (decarboxylating) (rxn05348_c0), EC 2.3.1.180, 2.3.1.179, 2.3.1.41, 2.3.1.86, 2.3.1.85
   Decanoyl-ACP + Malonyl-acyl-carrierprotein- => CO2 + 3-oxododecanoyl-acp + ACP  (cytosol)
   Genes: bin46.fa_assembly.RAST.CDS.37_mRNA and bin46.fa_assembly.RAST.CDS.37

18. dodecanoyl-[acyl-carrier-protein]:malonyl-[acyl-carrier-protein] C-acyltransferase (decarboxylating) (rxn05345_c0), EC 2.3.1.180, 2.3.1.179, 2.3.1.41, 2.3.1.86, 2.3.1.85
   Dodecanoyl-ACP + Malonyl-acyl-carrierprotein- => CO2 + 3-oxotetradecanoyl-acp + ACP  (cytosol)
   Genes: bin46.fa_assembly.RAST.CDS.37_mRNA and bin46.fa_assembly.RAST.CDS.37

19. Tetradecanoyl-[acyl-carrier protein]:malonyl-[acyl-carrier-protein] C-acyltransferase (decarboxylating) (rxn05344_c0), EC 2.3.1.180, 2.3.1.179, 2.3.1.41, 2.3.1.86, 2.3.1.85
   Myristoyl-ACP + Malonyl-acyl-carrierprotein- => CO2 + 3-oxohexadecanoyl-acp + ACP  (cytosol)
   Genes: bin46.fa_assembly.RAST.CDS.37_mRNA and bin46.fa_assembly.RAST.CDS.37

20. fatty-acyl-ACP synthase (n-C12:0ACP), mitochondrial (rxn09439_c0)
   2 NADPH + 2 H+ + Decanoyl-ACP + Malonyl-acyl-carrierprotein- => H2O + 2 NADP + CO2 + Dodecanoyl-ACP + ACP  (cytosol)

21. fatty-acyl-ACP synthase (n-C10:0ACP), mitochondrial (rxn09442_c0)
   2 NADPH + 2 H+ + Octanoyl-ACP + Malonyl-acyl-carrierprotein- => H2O + 2 NADP + CO2 + Decanoyl-ACP + ACP  (cytosol)

22. (3R)-3-Hydroxybutanoyl-[acyl-carrier-protein] hydro-lyase (rxn05329_c0), EC 4.2.1.58
   (R)-3-Hydroxybutanoyl-[acyl-carrier protein] => But-2-enoyl-[acyl-carrier protein] + H2O  (cytosol)

23. Butyryl-[acyl-carrier protein]:malonyl-CoA C-acyltransferase(decarboxylating, oxoacyl- and enoyl-reducing) (rxn05322_c0), EC 1.3.1.9, 2.3.1.86
   NADH + 2 H+ + But-2-enoyl-[acyl-carrier protein] => NAD + Butyryl-ACP  (cytosol)

24. (3R)-3-Hydroxybutanoyl-[acyl-carrier-protein] hydro-lyase (rxn05330_c0), EC 2.3.1.86, 4.2.1.59, 4.2.1.58, 2.3.1.85
   D-3-Hydroxyhexanoyl-[acp] => (2E)-Hexenoyl-[acp] + H2O  (cytosol)

25. Hexanoyl-[acyl-carrier protein]:malonyl-CoA C-acyltransferase(decarboxylating, oxoacyl- and enoyl-reducing) (rxn05326_c0), EC 1.3.1.9, 2.3.1.86
   NADH + H+ + (2E)-Hexenoyl-[acp] => NAD + Hexanoyl-ACP  (cytosol)

Genes: bin46.fa_assembly.RAST.CDS.37_mRNA, bin46.fa_assembly.RAST.CDS.37, bin46.fa_assembly.RAST.CDS.1046, bin46.fa_assembly.RAST.CDS.1046_mRNA, bin46.fa_assembly.RAST.CDS.1419_mRNA, bin46.fa_assembly.RAST.CDS.1419